# Fatty acid metabolism - Bradyrhizobium arachidis
KEGG pathway barh01212
Organism: Bradyrhizobium arachidis (Prokaryotes > Bacteria > Alphaproteobacteria > Bradyrhizobium)
Derived from the reference map by orthology, which does not show that the pathway is active here.
Class: Pathway map

Fatty acid biosynthesis, elongation (module M00083, complete in this genome)
1. Acetyl-[acyl-carrier protein] + Malonyl-[acyl-carrier protein] => Acetoacetyl-[acp]. Acetyl-[acyl-carrier protein] + Malonyl-[acyl-carrier protein] <=> Acetoacetyl-[acp] + CO2 + Acyl-carrier protein (R04355, EC 2.3.1.179, 2.3.1.41). Catalysed by 3-oxoacyl-[acyl-carrier-protein] synthase I: WN72_00305; 3-oxoacyl-[acyl-carrier-protein] synthase II: fabF (WN72_12865), WN72_20465, WN72_20470, fabF (WN72_22065).
2. Acetoacetyl-[acp] => (3R)-3-Hydroxybutanoyl-[acyl-carrier protein]. (3R)-3-Hydroxybutanoyl-[acyl-carrier protein] + NADP+ <=> Acetoacetyl-[acp] + NADPH + H+ (R04533, EC 1.1.1.100). Catalysed by 3-oxoacyl-[acyl-carrier protein] reductase: WN72_04250, WN72_06570, WN72_06575, WN72_09115, WN72_15090, WN72_16590, WN72_21710, fabG (WN72_22055), WN72_35190, WN72_35410, WN72_38185, WN72_40015, WN72_43690, WN72_44845, WN72_46120.
3. (3R)-3-Hydroxybutanoyl-[acyl-carrier protein] => But-2-enoyl-[acyl-carrier protein]. (3R)-3-Hydroxybutanoyl-[acyl-carrier protein] <=> But-2-enoyl-[acyl-carrier protein] + H2O (R04428, EC 4.2.1.59). Catalysed by 3-hydroxyacyl-[acyl-carrier protein] dehydratase / trans-2-decenoyl-[acyl-carrier protein] isomerase: WN72_00310, WN72_23850; 3-hydroxyacyl-[acyl-carrier-protein] dehydratase: WN72_20475, fabZ (WN72_27185).
4. But-2-enoyl-[acyl-carrier protein] => Butyryl-[acp]. Butyryl-[acp] + NAD+ <=> But-2-enoyl-[acyl-carrier protein] + NADH + H+ (R04429, EC 1.3.1.9). Catalysed by enoyl-[acyl-carrier protein] reductase I: WN72_00300, WN72_13725, WN72_18320. Alternatively: Butyryl-[acp] + NADP+ <=> But-2-enoyl-[acyl-carrier protein] + NADPH + H+ (R04430, EC 1.3.1.10). Catalysed by enoyl-[acyl-carrier protein] reductase I: WN72_00300, WN72_13725, WN72_18320.
5. Butyryl-[acp] + Malonyl-[acyl-carrier protein] => 3-Oxohexanoyl-[acp]. Butyryl-[acp] + Malonyl-[acyl-carrier protein] <=> 3-Oxohexanoyl-[acp] + CO2 + Acyl-carrier protein (R04952, EC 2.3.1.179, 2.3.1.41). Catalysed by 3-oxoacyl-[acyl-carrier-protein] synthase I: WN72_00305; 3-oxoacyl-[acyl-carrier-protein] synthase II: fabF, WN72_20465, WN72_20470.
6. 3-Oxohexanoyl-[acp] => (3R)-3-Hydroxyhexanoyl-[acyl-carrier protein]. (3R)-3-Hydroxyhexanoyl-[acyl-carrier protein] + NADP+ <=> 3-Oxohexanoyl-[acp] + NADPH + H+ (R04953, EC 1.1.1.100). Catalysed by 3-oxoacyl-[acyl-carrier protein] reductase: WN72_04250, WN72_06570, WN72_06575, WN72_09115, WN72_15090, WN72_16590, WN72_21710, fabG, WN72_35190, WN72_35410, WN72_38185, WN72_40015, WN72_43690, WN72_44845, WN72_46120.
7. (3R)-3-Hydroxyhexanoyl-[acyl-carrier protein] => trans-Hex-2-enoyl-[acp]. (3R)-3-Hydroxyhexanoyl-[acyl-carrier protein] <=> trans-Hex-2-enoyl-[acp] + H2O (R04954, EC 4.2.1.59). Catalysed by 3-hydroxyacyl-[acyl-carrier protein] dehydratase / trans-2-decenoyl-[acyl-carrier protein] isomerase: WN72_00310, WN72_23850; 3-hydroxyacyl-[acyl-carrier-protein] dehydratase: WN72_20475, fabZ.
8. trans-Hex-2-enoyl-[acp] => Hexanoyl-[acp]. Hexanoyl-[acp] + NAD+ <=> trans-Hex-2-enoyl-[acp] + NADH + H+ (R04955, EC 1.3.1.9). Catalysed by enoyl-[acyl-carrier protein] reductase I: WN72_00300, WN72_13725, WN72_18320. Alternatively: Hexanoyl-[acp] + NADP+ <=> trans-Hex-2-enoyl-[acp] + NADPH + H+ (R04956, EC 1.3.1.10). Catalysed by enoyl-[acyl-carrier protein] reductase I: WN72_00300, WN72_13725, WN72_18320.
9. Hexanoyl-[acp] + Malonyl-[acyl-carrier protein] => 3-Oxooctanoyl-[acp]. Hexanoyl-[acp] + Malonyl-[acyl-carrier protein] <=> 3-Oxooctanoyl-[acp] + CO2 + Acyl-carrier protein (R04957, EC 2.3.1.179, 2.3.1.41). Catalysed by 3-oxoacyl-[acyl-carrier-protein] synthase I: WN72_00305; 3-oxoacyl-[acyl-carrier-protein] synthase II: fabF, WN72_20465, WN72_20470.
10. 3-Oxooctanoyl-[acp] => (3R)-3-Hydroxyoctanoyl-[acyl-carrier protein]. (3R)-3-Hydroxyoctanoyl-[acyl-carrier protein] + NADP+ <=> 3-Oxooctanoyl-[acp] + NADPH + H+ (R04536, EC 1.1.1.100). Catalysed by 3-oxoacyl-[acyl-carrier protein] reductase: WN72_04250, WN72_06570, WN72_06575, WN72_09115, WN72_15090, WN72_16590, WN72_21710, fabG, WN72_35190, WN72_35410, WN72_38185, WN72_40015, WN72_43690, WN72_44845, WN72_46120.
11. (3R)-3-Hydroxyoctanoyl-[acyl-carrier protein] => trans-Oct-2-enoyl-[acp]. (3R)-3-Hydroxyoctanoyl-[acyl-carrier protein] <=> trans-Oct-2-enoyl-[acp] + H2O (R04537, EC 4.2.1.59). Catalysed by 3-hydroxyacyl-[acyl-carrier protein] dehydratase / trans-2-decenoyl-[acyl-carrier protein] isomerase: WN72_00310, WN72_23850; 3-hydroxyacyl-[acyl-carrier-protein] dehydratase: WN72_20475, fabZ.
12. trans-Oct-2-enoyl-[acp] => Octanoyl-[acp]. Octanoyl-[acp] + NAD+ <=> trans-Oct-2-enoyl-[acp] + NADH + H+ (R04958, EC 1.3.1.9). Catalysed by enoyl-[acyl-carrier protein] reductase I: WN72_00300, WN72_13725, WN72_18320. Alternatively: Octanoyl-[acp] + NADP+ <=> trans-Oct-2-enoyl-[acp] + NADPH + H+ (R04959, EC 1.3.1.10). Catalysed by enoyl-[acyl-carrier protein] reductase I: WN72_00300, WN72_13725, WN72_18320.
13. Octanoyl-[acp] + Malonyl-[acyl-carrier protein] => 3-Oxodecanoyl-[acp]. Octanoyl-[acp] + Malonyl-[acyl-carrier protein] <=> 3-Oxodecanoyl-[acp] + CO2 + Acyl-carrier protein (R04960, EC 2.3.1.179, 2.3.1.41). Catalysed by 3-oxoacyl-[acyl-carrier-protein] synthase I: WN72_00305; 3-oxoacyl-[acyl-carrier-protein] synthase II: fabF, WN72_20465, WN72_20470.
14. 3-Oxodecanoyl-[acp] => (3R)-3-Hydroxydecanoyl-[acyl-carrier protein]. (3R)-3-Hydroxydecanoyl-[acyl-carrier protein] + NADP+ <=> 3-Oxodecanoyl-[acp] + NADPH (R04534, EC 1.1.1.100). Catalysed by 3-oxoacyl-[acyl-carrier protein] reductase: WN72_04250, WN72_06570, WN72_06575, WN72_09115, WN72_15090, WN72_16590, WN72_21710, fabG, WN72_35190, WN72_35410, WN72_38185, WN72_40015, WN72_43690, WN72_44845, WN72_46120.
15. (3R)-3-Hydroxydecanoyl-[acyl-carrier protein] => trans-Dec-2-enoyl-[acp]. (3R)-3-Hydroxydecanoyl-[acyl-carrier protein] <=> trans-Dec-2-enoyl-[acp] + H2O (R04535, EC 4.2.1.59). Catalysed by 3-hydroxyacyl-[acyl-carrier protein] dehydratase / trans-2-decenoyl-[acyl-carrier protein] isomerase: WN72_00310, WN72_23850; 3-hydroxyacyl-[acyl-carrier-protein] dehydratase: WN72_20475, fabZ.
16. trans-Dec-2-enoyl-[acp] => Decanoyl-[acp]. Decanoyl-[acp] + NAD+ <=> trans-Dec-2-enoyl-[acp] + NADH + H+ (R04961, EC 1.3.1.9). Catalysed by enoyl-[acyl-carrier protein] reductase I: WN72_00300, WN72_13725, WN72_18320. Alternatively: Decanoyl-[acp] + NADP+ <=> trans-Dec-2-enoyl-[acp] + NADPH + H+ (R04962, EC 1.3.1.10). Catalysed by enoyl-[acyl-carrier protein] reductase I: WN72_00300, WN72_13725, WN72_18320.
17. Decanoyl-[acp] + Malonyl-[acyl-carrier protein] => 3-Oxododecanoyl-[acp]. Decanoyl-[acp] + Malonyl-[acyl-carrier protein] <=> 3-Oxododecanoyl-[acp] + CO2 + Acyl-carrier protein (R04963, EC 2.3.1.179, 2.3.1.41). Catalysed by 3-oxoacyl-[acyl-carrier-protein] synthase I: WN72_00305; 3-oxoacyl-[acyl-carrier-protein] synthase II: fabF, WN72_20465, WN72_20470.
18. 3-Oxododecanoyl-[acp] => (3R)-3-Hydroxydodecanoyl-[acyl-carrier protein]. (3R)-3-Hydroxydodecanoyl-[acyl-carrier protein] + NADP+ <=> 3-Oxododecanoyl-[acp] + NADPH + H+ (R04964, EC 1.1.1.100). Catalysed by 3-oxoacyl-[acyl-carrier protein] reductase: WN72_04250, WN72_06570, WN72_06575, WN72_09115, WN72_15090, WN72_16590, WN72_21710, fabG, WN72_35190, WN72_35410, WN72_38185, WN72_40015, WN72_43690, WN72_44845, WN72_46120.
19. (3R)-3-Hydroxydodecanoyl-[acyl-carrier protein] => trans-Dodec-2-enoyl-[acp]. (3R)-3-Hydroxydodecanoyl-[acyl-carrier protein] <=> trans-Dodec-2-enoyl-[acp] + H2O (R04965, EC 4.2.1.59). Catalysed by 3-hydroxyacyl-[acyl-carrier protein] dehydratase / trans-2-decenoyl-[acyl-carrier protein] isomerase: WN72_00310, WN72_23850; 3-hydroxyacyl-[acyl-carrier-protein] dehydratase: WN72_20475, fabZ.
20. trans-Dodec-2-enoyl-[acp] => Dodecanoyl-[acyl-carrier protein]. Dodecanoyl-[acyl-carrier protein] + NAD+ <=> trans-Dodec-2-enoyl-[acp] + NADH + H+ (R04724, EC 1.3.1.9). Catalysed by enoyl-[acyl-carrier protein] reductase I: WN72_00300, WN72_13725, WN72_18320. Alternatively: Dodecanoyl-[acyl-carrier protein] + NADP+ <=> trans-Dodec-2-enoyl-[acp] + NADPH + H+ (R04725, EC 1.3.1.10). Catalysed by enoyl-[acyl-carrier protein] reductase I: WN72_00300, WN72_13725, WN72_18320.
21. Dodecanoyl-[acyl-carrier protein] + Malonyl-[acyl-carrier protein] => 3-Oxotetradecanoyl-[acp]. Dodecanoyl-[acyl-carrier protein] + Malonyl-[acyl-carrier protein] <=> 3-Oxotetradecanoyl-[acp] + CO2 + Acyl-carrier protein (R04726, EC 2.3.1.179, 2.3.1.41). Catalysed by 3-oxoacyl-[acyl-carrier-protein] synthase I: WN72_00305; 3-oxoacyl-[acyl-carrier-protein] synthase II: fabF, WN72_20465, WN72_20470.
22. 3-Oxotetradecanoyl-[acp] => (3R)-3-Hydroxytetradecanoyl-[acyl-carrier protein]. (3R)-3-Hydroxytetradecanoyl-[acyl-carrier protein] + NADP+ <=> 3-Oxotetradecanoyl-[acp] + NADPH + H+ (R04566, EC 1.1.1.100). Catalysed by 3-oxoacyl-[acyl-carrier protein] reductase: WN72_04250, WN72_06570, WN72_06575, WN72_09115, WN72_15090, WN72_16590, WN72_21710, fabG, WN72_35190, WN72_35410, WN72_38185, WN72_40015, WN72_43690, WN72_44845, WN72_46120.
23. (3R)-3-Hydroxytetradecanoyl-[acyl-carrier protein] => trans-Tetradec-2-enoyl-[acp]. (3R)-3-Hydroxytetradecanoyl-[acyl-carrier protein] <=> trans-Tetradec-2-enoyl-[acp] + H2O (R04568, EC 4.2.1.59). Catalysed by 3-hydroxyacyl-[acyl-carrier protein] dehydratase / trans-2-decenoyl-[acyl-carrier protein] isomerase: WN72_00310, WN72_23850; 3-hydroxyacyl-[acyl-carrier-protein] dehydratase: WN72_20475, fabZ.
24. trans-Tetradec-2-enoyl-[acp] => Tetradecanoyl-[acp]. Tetradecanoyl-[acp] + NAD+ <=> trans-Tetradec-2-enoyl-[acp] + NADH + H+ (R04966, EC 1.3.1.9). Catalysed by enoyl-[acyl-carrier protein] reductase I: WN72_00300, WN72_13725, WN72_18320. Alternatively: Tetradecanoyl-[acp] + NADP+ <=> trans-Tetradec-2-enoyl-[acp] + NADPH + H+ (R04967, EC 1.3.1.10). Catalysed by enoyl-[acyl-carrier protein] reductase I: WN72_00300, WN72_13725, WN72_18320.
25. Tetradecanoyl-[acp] + Malonyl-[acyl-carrier protein] => 3-Oxohexadecanoyl-[acp]. Tetradecanoyl-[acp] + Malonyl-[acyl-carrier protein] <=> 3-Oxohexadecanoyl-[acp] + CO2 + Acyl-carrier protein (R04968, EC 2.3.1.179, 2.3.1.41). Catalysed by 3-oxoacyl-[acyl-carrier-protein] synthase I: WN72_00305; 3-oxoacyl-[acyl-carrier-protein] synthase II: fabF, WN72_20465, WN72_20470.
26. 3-Oxohexadecanoyl-[acp] => (3R)-3-Hydroxypalmitoyl-[acyl-carrier protein]. (3R)-3-Hydroxypalmitoyl-[acyl-carrier protein] + NADP+ <=> 3-Oxohexadecanoyl-[acp] + NADPH + H+ (R04543, EC 1.1.1.100). Catalysed by 3-oxoacyl-[acyl-carrier protein] reductase: WN72_04250, WN72_06570, WN72_06575, WN72_09115, WN72_15090, WN72_16590, WN72_21710, fabG, WN72_35190, WN72_35410, WN72_38185, WN72_40015, WN72_43690, WN72_44845, WN72_46120.
27. (3R)-3-Hydroxypalmitoyl-[acyl-carrier protein] => trans-Hexadec-2-enoyl-[acp]. (3R)-3-Hydroxypalmitoyl-[acyl-carrier protein] <=> trans-Hexadec-2-enoyl-[acp] + H2O (R04544, EC 4.2.1.59). Catalysed by 3-hydroxyacyl-[acyl-carrier protein] dehydratase / trans-2-decenoyl-[acyl-carrier protein] isomerase: WN72_00310, WN72_23850; 3-hydroxyacyl-[acyl-carrier-protein] dehydratase: WN72_20475, fabZ.
28. trans-Hexadec-2-enoyl-[acp] => Hexadecanoyl-[acp]. Hexadecanoyl-[acp] + NAD+ <=> trans-Hexadec-2-enoyl-[acp] + NADH + H+ (R04969, EC 1.3.1.9). Catalysed by enoyl-[acyl-carrier protein] reductase I: WN72_00300, WN72_13725, WN72_18320. Alternatively: Hexadecanoyl-[acp] + NADP+ <=> trans-Hexadec-2-enoyl-[acp] + NADPH + H+ (R04970, EC 1.3.1.10). Catalysed by enoyl-[acyl-carrier protein] reductase I: WN72_00300, WN72_13725, WN72_18320.

beta-Oxidation (module M00087, complete in this genome)
1. Palmitoyl-CoA => trans-Hexadec-2-enoyl-CoA. Palmitoyl-CoA + FAD <=> trans-Hexadec-2-enoyl-CoA + FADH2 (R01279, EC 1.3.8.7, 1.3.8.8, 1.3.99.-). Catalysed by acyl-CoA dehydrogenase: WN72_10065, WN72_16110, WN72_16145, WN72_16340, WN72_19035, WN72_19565, WN72_20745, WN72_30190, WN72_35180, WN72_35285, WN72_35290, WN72_38930, WN72_41395, WN72_41540, WN72_45980, WN72_46125, WN72_46695, WN72_46785; long-chain-acyl-CoA dehydrogenase: WN72_35265; acyl-CoA dehydrogenase: fadE (WN72_12230).
2. trans-Hexadec-2-enoyl-CoA <=> (S)-3-Hydroxyhexadecanoyl-CoA. (S)-3-Hydroxyhexadecanoyl-CoA <=> trans-Hexadec-2-enoyl-CoA + H2O (R04738, EC 4.2.1.17). Catalysed by enoyl-CoA hydratase: WN72_16630; 3-hydroxyacyl-CoA dehydrogenase / enoyl-CoA hydratase / 3-hydroxybutyryl-CoA epimerase: WN72_12240, WN72_35260, WN72_45485.
3. (S)-3-Hydroxyhexadecanoyl-CoA <=> 3-Oxopalmitoyl-CoA. (S)-3-Hydroxyhexadecanoyl-CoA + NAD+ <=> 3-Oxopalmitoyl-CoA + NADH + H+ (R04737, EC 1.1.1.35). Catalysed by 3-hydroxyacyl-CoA dehydrogenase / enoyl-CoA hydratase / 3-hydroxybutyryl-CoA epimerase: WN72_12240, WN72_35260, WN72_45485; 3-hydroxyacyl-CoA dehydrogenase: WN72_06085.
4. 3-Oxopalmitoyl-CoA <=> Tetradecanoyl-CoA + Acetyl-CoA. Tetradecanoyl-CoA + Acetyl-CoA <=> CoA + 3-Oxopalmitoyl-CoA (R03991, EC 2.3.1.16). Catalysed by acetyl-CoA acyltransferase: WN72_06095, WN72_35545, WN72_42075, WN72_43805.
5. Tetradecanoyl-CoA => trans-Tetradec-2-enoyl-CoA. Tetradecanoyl-CoA + FAD <=> trans-Tetradec-2-enoyl-CoA + FADH2 (R03990, EC 1.3.8.7, 1.3.8.8, 1.3.99.-). Catalysed by acyl-CoA dehydrogenase: WN72_10065, WN72_16110, WN72_16145, WN72_16340, WN72_19035, WN72_19565, WN72_20745, WN72_30190, WN72_35180, WN72_35285, WN72_35290, WN72_38930, WN72_41395, WN72_41540, WN72_45980, WN72_46125, WN72_46695, WN72_46785; long-chain-acyl-CoA dehydrogenase: WN72_35265; acyl-CoA dehydrogenase: fadE.
6. trans-Tetradec-2-enoyl-CoA <=> (S)-3-Hydroxytetradecanoyl-CoA. (S)-3-Hydroxytetradecanoyl-CoA <=> trans-Tetradec-2-enoyl-CoA + H2O (R04740, EC 4.2.1.17). Catalysed by enoyl-CoA hydratase: WN72_16630; 3-hydroxyacyl-CoA dehydrogenase / enoyl-CoA hydratase / 3-hydroxybutyryl-CoA epimerase: WN72_12240, WN72_35260, WN72_45485.
7. (S)-3-Hydroxytetradecanoyl-CoA <=> 3-Oxotetradecanoyl-CoA. (S)-3-Hydroxytetradecanoyl-CoA + NAD+ <=> 3-Oxotetradecanoyl-CoA + NADH (R04739, EC 1.1.1.35). Catalysed by 3-hydroxyacyl-CoA dehydrogenase / enoyl-CoA hydratase / 3-hydroxybutyryl-CoA epimerase: WN72_12240, WN72_35260, WN72_45485; 3-hydroxyacyl-CoA dehydrogenase: WN72_06085.
8. 3-Oxotetradecanoyl-CoA <=> Lauroyl-CoA + Acetyl-CoA. Lauroyl-CoA + Acetyl-CoA <=> CoA + 3-Oxotetradecanoyl-CoA (R03858, EC 2.3.1.16). Catalysed by acetyl-CoA acyltransferase: WN72_06095, WN72_35545, WN72_42075, WN72_43805.
9. Lauroyl-CoA => 2-trans-Dodecenoyl-CoA. Lauroyl-CoA + FAD <=> 2-trans-Dodecenoyl-CoA + FADH2 (R03857, EC 1.3.8.7, 1.3.8.8, 1.3.99.-). Catalysed by acyl-CoA dehydrogenase: WN72_10065, WN72_16110, WN72_16145, WN72_16340, WN72_19035, WN72_19565, WN72_20745, WN72_30190, WN72_35180, WN72_35285, WN72_35290, WN72_38930, WN72_41395, WN72_41540, WN72_45980, WN72_46125, WN72_46695, WN72_46785; long-chain-acyl-CoA dehydrogenase: WN72_35265; acyl-CoA dehydrogenase: fadE.
10. 2-trans-Dodecenoyl-CoA <=> (S)-3-Hydroxydodecanoyl-CoA. (S)-3-Hydroxydodecanoyl-CoA <=> 2-trans-Dodecenoyl-CoA + H2O (R04170, EC 4.2.1.17). Catalysed by enoyl-CoA hydratase: WN72_16630; 3-hydroxyacyl-CoA dehydrogenase / enoyl-CoA hydratase / 3-hydroxybutyryl-CoA epimerase: WN72_12240, WN72_35260, WN72_45485.
11. (S)-3-Hydroxydodecanoyl-CoA <=> 3-Oxododecanoyl-CoA. (S)-3-Hydroxydodecanoyl-CoA + NAD+ <=> 3-Oxododecanoyl-CoA + NADH + H+ (R04741, EC 1.1.1.35). Catalysed by 3-hydroxyacyl-CoA dehydrogenase / enoyl-CoA hydratase / 3-hydroxybutyryl-CoA epimerase: WN72_12240, WN72_35260, WN72_45485; 3-hydroxyacyl-CoA dehydrogenase: WN72_06085.
12. 3-Oxododecanoyl-CoA <=> Decanoyl-CoA + Acetyl-CoA. Decanoyl-CoA + Acetyl-CoA <=> CoA + 3-Oxododecanoyl-CoA (R04742, EC 2.3.1.16). Catalysed by acetyl-CoA acyltransferase: WN72_06095, WN72_35545, WN72_42075, WN72_43805.
13. Decanoyl-CoA => trans-Dec-2-enoyl-CoA. Decanoyl-CoA + FAD <=> trans-Dec-2-enoyl-CoA + FADH2 (R04754, EC 1.3.8.7, 1.3.8.8, 1.3.99.-). Catalysed by acyl-CoA dehydrogenase: WN72_10065, WN72_16110, WN72_16145, WN72_16340, WN72_19035, WN72_19565, WN72_20745, WN72_30190, WN72_35180, WN72_35285, WN72_35290, WN72_38930, WN72_41395, WN72_41540, WN72_45980, WN72_46125, WN72_46695, WN72_46785; long-chain-acyl-CoA dehydrogenase: WN72_35265; acyl-CoA dehydrogenase: fadE.
14. trans-Dec-2-enoyl-CoA <=> (S)-Hydroxydecanoyl-CoA. (S)-Hydroxydecanoyl-CoA <=> trans-Dec-2-enoyl-CoA + H2O (R04744, EC 4.2.1.17). Catalysed by enoyl-CoA hydratase: WN72_16630; 3-hydroxyacyl-CoA dehydrogenase / enoyl-CoA hydratase / 3-hydroxybutyryl-CoA epimerase: WN72_12240, WN72_35260, WN72_45485.
15. (S)-Hydroxydecanoyl-CoA <=> 3-Oxodecanoyl-CoA. (S)-Hydroxydecanoyl-CoA + NAD+ <=> 3-Oxodecanoyl-CoA + NADH + H+ (R04743, EC 1.1.1.35). Catalysed by 3-hydroxyacyl-CoA dehydrogenase: WN72_06085.
16. 3-Oxodecanoyl-CoA <=> Octanoyl-CoA + Acetyl-CoA. Octanoyl-CoA + Acetyl-CoA <=> CoA + 3-Oxodecanoyl-CoA (R03778, EC 2.3.1.16). Catalysed by acetyl-CoA acyltransferase: WN72_06095, WN72_35545, WN72_42075, WN72_43805.
17. Octanoyl-CoA => trans-Oct-2-enoyl-CoA. Octanoyl-CoA + FAD <=> trans-Oct-2-enoyl-CoA + FADH2 (R03777, EC 1.3.8.7, 1.3.8.8, 1.3.99.-). Catalysed by acyl-CoA dehydrogenase: WN72_10065, WN72_16110, WN72_16145, WN72_16340, WN72_19035, WN72_19565, WN72_20745, WN72_30190, WN72_35180, WN72_35285, WN72_35290, WN72_38930, WN72_41395, WN72_41540, WN72_45980, WN72_46125, WN72_46695, WN72_46785; long-chain-acyl-CoA dehydrogenase: WN72_35265; acyl-CoA dehydrogenase: fadE.
18. trans-Oct-2-enoyl-CoA <=> (S)-3-Hydroxyoctanoyl-CoA. (S)-3-Hydroxyoctanoyl-CoA <=> trans-Oct-2-enoyl-CoA + H2O (R04746, EC 4.2.1.17). Catalysed by enoyl-CoA hydratase: WN72_16630; 3-hydroxyacyl-CoA dehydrogenase / enoyl-CoA hydratase / 3-hydroxybutyryl-CoA epimerase: WN72_12240, WN72_35260, WN72_45485.
19. (S)-3-Hydroxyoctanoyl-CoA <=> 3-Oxooctanoyl-CoA. (S)-3-Hydroxyoctanoyl-CoA + NAD+ <=> 3-Oxooctanoyl-CoA + NADH + H+ (R04745, EC 1.1.1.35). Catalysed by 3-hydroxyacyl-CoA dehydrogenase / enoyl-CoA hydratase / 3-hydroxybutyryl-CoA epimerase: WN72_12240, WN72_35260, WN72_45485; 3-hydroxyacyl-CoA dehydrogenase: WN72_06085.
20. 3-Oxooctanoyl-CoA <=> Hexanoyl-CoA + Acetyl-CoA. Hexanoyl-CoA + Acetyl-CoA <=> CoA + 3-Oxooctanoyl-CoA (R04747, EC 2.3.1.16). Catalysed by acetyl-CoA acyltransferase: WN72_06095, WN72_35545, WN72_42075, WN72_43805.
21. Hexanoyl-CoA => trans-Hex-2-enoyl-CoA. Hexanoyl-CoA + FAD <=> trans-Hex-2-enoyl-CoA + FADH2 (R04751, EC 1.3.8.1, 1.3.8.7, 1.3.8.8, 1.3.99.-). Catalysed by butyryl-CoA dehydrogenase: WN72_19540; acyl-CoA dehydrogenase: WN72_10065, WN72_16110, WN72_16145, WN72_16340, WN72_19035, WN72_19565, WN72_20745, WN72_30190, WN72_35180, WN72_35285, WN72_35290, WN72_38930, WN72_41395, WN72_41540, WN72_45980, WN72_46125, WN72_46695, WN72_46785; long-chain-acyl-CoA dehydrogenase: WN72_35265; acyl-CoA dehydrogenase: fadE.
22. trans-Hex-2-enoyl-CoA <=> (S)-Hydroxyhexanoyl-CoA. (S)-Hydroxyhexanoyl-CoA <=> trans-Hex-2-enoyl-CoA + H2O (R04749, EC 4.2.1.17). Catalysed by enoyl-CoA hydratase: WN72_16630; 3-hydroxyacyl-CoA dehydrogenase / enoyl-CoA hydratase / 3-hydroxybutyryl-CoA epimerase: WN72_12240, WN72_35260, WN72_45485.
23. (S)-Hydroxyhexanoyl-CoA <=> 3-Oxohexanoyl-CoA. (S)-Hydroxyhexanoyl-CoA + NAD+ <=> 3-Oxohexanoyl-CoA + NADH + H+ (R04748, EC 1.1.1.35). Catalysed by 3-hydroxyacyl-CoA dehydrogenase / enoyl-CoA hydratase / 3-hydroxybutyryl-CoA epimerase: WN72_12240, WN72_35260, WN72_45485; 3-hydroxyacyl-CoA dehydrogenase: WN72_06085.
24. 3-Oxohexanoyl-CoA <=> Butanoyl-CoA + Acetyl-CoA. Acetyl-CoA + Butanoyl-CoA <=> CoA + 3-Oxohexanoyl-CoA (R01177, EC 2.3.1.16, 2.3.1.9). Catalysed by acetyl-CoA C-acetyltransferase: WN72_02845, WN72_06095, WN72_12235, WN72_16085, WN72_21110, WN72_21265, WN72_29735, WN72_34425, WN72_35245, WN72_35545, WN72_42075, WN72_43805, WN72_45490.
25. Butanoyl-CoA <=> Crotonoyl-CoA. Butanoyl-CoA + FAD <=> FADH2 + Crotonoyl-CoA (R01175, EC 1.3.8.1, 1.3.8.7, 1.3.99.-). Catalysed by butyryl-CoA dehydrogenase: WN72_19540; acyl-CoA dehydrogenase: WN72_10065, WN72_16110, WN72_16145, WN72_16340, WN72_19035, WN72_19565, WN72_20745, WN72_30190, WN72_35180, WN72_35285, WN72_35290, WN72_38930, WN72_41395, WN72_41540, WN72_45980, WN72_46125, WN72_46695, WN72_46785; acyl-CoA dehydrogenase: fadE.
26. Crotonoyl-CoA <=> (S)-3-Hydroxybutanoyl-CoA. (S)-3-Hydroxybutanoyl-CoA <=> Crotonoyl-CoA + H2O (R03026, EC 4.2.1.17). Catalysed by enoyl-CoA hydratase: WN72_16630; 3-hydroxyacyl-CoA dehydrogenase / enoyl-CoA hydratase / 3-hydroxybutyryl-CoA epimerase: WN72_12240, WN72_35260, WN72_45485.
27. (S)-3-Hydroxybutanoyl-CoA <=> Acetoacetyl-CoA. (S)-3-Hydroxybutanoyl-CoA + NAD+ <=> Acetoacetyl-CoA + NADH + H+ (R01975, EC 1.1.1.35). Catalysed by 3-hydroxyacyl-CoA dehydrogenase / enoyl-CoA hydratase / 3-hydroxybutyryl-CoA epimerase: WN72_12240, WN72_35260, WN72_45485; 3-hydroxyacyl-CoA dehydrogenase: WN72_06085.
28. Acetoacetyl-CoA <=> Acetyl-CoA. 2 Acetyl-CoA <=> CoA + Acetoacetyl-CoA (R00238, EC 2.3.1.16, 2.3.1.9). Catalysed by acetyl-CoA C-acetyltransferase: WN72_02845, WN72_06095, WN72_12235, WN72_16085, WN72_21110, WN72_21265, WN72_29735, WN72_34425, WN72_35245, WN72_35545, WN72_42075, WN72_43805, WN72_45490.

Fatty acid biosynthesis, initiation (module M00082, complete in this genome)
1. Acetyl-CoA => Malonyl-CoA. ATP + Acetyl-CoA + HCO3- <=> ADP + Orthophosphate + Malonyl-CoA (R00742, EC 6.4.1.2). Catalysed by acetyl-CoA carboxylase, biotin carboxylase subunit: accC (WN72_23610); acetyl-CoA carboxylase carboxyl transferase subunit alpha: WN72_03050; acetyl-CoA carboxylase carboxyl transferase subunit beta: WN72_00445; acetyl-CoA carboxylase biotin carboxyl carrier protein: WN72_23615.
2. Malonyl-CoA => Malonyl-[acyl-carrier protein]. Malonyl-CoA + Acyl-carrier protein <=> CoA + Malonyl-[acyl-carrier protein] (R01626, EC 2.3.1.39). Catalysed by [acyl-carrier-protein] S-malonyltransferase: WN72_18780, fabD (WN72_22050).
3. From the substrate of step 1: Acetyl-CoA => Acetyl-[acyl-carrier protein]. Reaction R01624. No gene is listed for this step.
4. Acetyl-[acyl-carrier protein] + Malonyl-[acyl-carrier protein] => Acetoacetyl-[acp]. Reaction R04355 (WN72_00305, fabF, WN72_20465, WN72_20470), as in step 1 of module M00083.
  Alternative to steps 3-4: Acetyl-CoA + Malonyl-[acyl-carrier protein] => Acetoacetyl-[acp]. Acetyl-CoA + Malonyl-[acyl-carrier protein] <=> Acetoacetyl-[acp] + CoA + CO2 (R10707, EC 2.3.1.180). Catalysed by 3-oxoacyl-[acyl-carrier-protein] synthase III: WN72_27970.

Further reactions
  Hexadecanoic acid => Palmitoyl-CoA. ATP + Hexadecanoic acid + CoA <=> AMP + Palmitoyl-CoA + Diphosphate (R01280, EC 6.2.1.3). Catalysed by long-chain-fatty-acid---CoA ligase: WN72_04650, pimA (WN72_06090), WN72_16165, WN72_33105, WN72_35565, WN72_44380, WN72_45085, WN72_46630.
  Hexadecanoyl-[acp] => 3-Oxostearoyl-[acp]. Hexadecanoyl-[acp] + Malonyl-[acyl-carrier protein] <=> 3-Oxostearoyl-[acp] + Acyl-carrier protein + CO2 (R07762, EC 2.3.1.179, 2.3.1.41). Catalysed by 3-oxoacyl-[acyl-carrier-protein] synthase I: WN72_00305; 3-oxoacyl-[acyl-carrier-protein] synthase II: fabF, WN72_20465, WN72_20470.
  3-Oxostearoyl-[acp] => (3R)-3-Hydroxyoctadecanoyl-[acyl-carrier protein]. 3-Oxostearoyl-[acp] + NADPH + H+ <=> (3R)-3-Hydroxyoctadecanoyl-[acyl-carrier protein] + NADP+ (R07763, EC 1.1.1.100). Catalysed by 3-oxoacyl-[acyl-carrier protein] reductase: WN72_04250, WN72_06570, WN72_06575, WN72_09115, WN72_15090, WN72_16590, WN72_21710, fabG, WN72_35190, WN72_35410, WN72_38185, WN72_40015, WN72_43690, WN72_44845, WN72_46120.
  (3R)-3-Hydroxyoctadecanoyl-[acyl-carrier protein] => (2E)-Octadecenoyl-[acp]. (3R)-3-Hydroxyoctadecanoyl-[acyl-carrier protein] <=> (2E)-Octadecenoyl-[acp] + H2O (R07764, EC 2.3.1.-, 4.2.1.-). Catalysed by 3-hydroxyacyl-[acyl-carrier-protein] dehydratase: WN72_20475, fabZ.
  (2E)-Octadecenoyl-[acp] => Octadecanoyl-[acyl-carrier protein]. (2E)-Octadecenoyl-[acp] + NADH + H+ <=> Octadecanoyl-[acyl-carrier protein] + NAD+ (R07765, EC 1.3.1.9). Catalysed by enoyl-[acyl-carrier protein] reductase I: WN72_00300, WN72_13725, WN72_18320.
  Links Stearoyl-CoA and Oleoyl-CoA. Stearoyl-CoA + 2 Ferrocytochrome b5 + Oxygen + 2 H+ <=> Oleoyl-CoA + 2 Ferricytochrome b5 + 2 H2O (R02222, EC 1.14.19.1). Catalysed by stearoyl-CoA desaturase (Delta-9 desaturase): WN72_23495, WN72_26145, WN72_37685.

Modules complete in this genome
  beta-Oxidation, acyl-CoA synthesis (M00086)
  Fatty acid biosynthesis, initiation (M00082)
  Fatty acid biosynthesis, elongation (M00083)
  beta-Oxidation (M00087)
